EMBL GEMs Aster yellows witches broom phytoplasma AYWB: Threonine and Lysine Metabolism
Organism: Aster yellows witches broom phytoplasma AYWB
5 reactions and 1 gene.
The model file names no subsystems; reactions are grouped by the subsystem or pathway that their identifiers have in BiGG, VMH, KEGG or MetaCyc, so a group may be only a fragment of its pathway.

reaction | equation | compartment | EC | gene rule | PMID
ATHRDHr: L-allo-threonine dehydrogenase | L-Allo-threonine + NADP+ ⇌ L-2-Amino-3-oxobutanoate + H+ + NADPH | cytosol | 1.1.1.381 | - | -
DAPDC: Diaminopimelate decarboxylase | Meso-2,6-Diaminoheptanedioate + H+ → CO2 + L-Lysine | cytosol | 4.1.1.20 | - | -
SDPDS: Succinyl-diaminopimelate desuccinylase | H2O + N-Succinyl-LL-2,6-diaminoheptanedioate → LL-2,6-Diaminoheptanedioate + Succinate | cytosol | 3.5.1.18 | WP_011412712.1 | -
SDPTA: Succinyldiaminopimelate transaminase | 2-Oxoglutarate + N-Succinyl-LL-2,6-diaminoheptanedioate ⇌ L-Glutamate + N-Succinyl-2-L-amino-6-oxoheptanedioate | cytosol | 2.6.1.17 | - | -
THDPS: Tetrahydrodipicolinate succinylase | H2O + Succinyl-CoA + 2,3,4,5-Tetrahydrodipicolinate → CoA + N-Succinyl-2-L-amino-6-oxoheptanedioate | cytosol | 2.3.1.117 | - | -